Model Exported from COBRA Toolbox (hongzhonglu/yeast_GEM_multi_omics_analysis): Porphyrin and chlorophyll metabolism
Organism: Saccharomyces cerevisiae S288C
12 reactions and 21 genes.

1. 5-aminolevulinate synthase (r_0081)
   H+ + L-glycine + succinyl-CoA -> 5-aminolevulinate + CO2 + CoA  (cytoplasm)
   Genes: HEM1 [YDR232W]

2. porphobilinogen synthase (r_0935)
   2 5-aminolevulinate -> H+ + 2 H2O + porphobilinogen  (cytoplasm)
   Genes: HEM2 [YGL040C]

3. hydroxymethylbilane synthase (r_0557)
   H2O + 4 porphobilinogen -> 4 ammonium + preuroporphyrinogen  (cytoplasm)
   Genes: HEM3 [YDL205C]

4. uroporphyrinogen-III synthase (r_1083)
   preuroporphyrinogen -> H2O + uroporphyrinogen III  (cytoplasm)
   Genes: HEM4 [YOR278W]

5. uroporphyrinogen decarboxylase (uroporphyrinogen III) (r_1081)
   4 H+ + uroporphyrinogen III -> 4 CO2 + coproporphyrinogen III  (cytoplasm)
   Genes: HEM12 [YDR047W]

6. coproporphyrinogen oxidase (O2 required) (r_0304)
   coproporphyrinogen III + 2 H+ + oxygen -> 2 CO2 + 2 H2O + protoporphyrinogen  (cytoplasm)
   Genes: HEM13 [YDR044W]

7. protoporphyrinogen oxidase (r_0942)
   3 oxygen + 2 protoporphyrinogen -> 6 H2O + 2 protoporphyrin  (cytoplasm)
   Genes: HEM14 [YER014W]

8. ferrochelatase (r_0436)
   iron(2+) + protoporphyrin -> ferroheme b + 2 H+  (cytoplasm)
   Genes: HEM15 [YOR176W]

9. Heme O synthase (r_0531)
   farnesyl diphosphate + ferroheme b + H2O -> diphosphate + heme o  (cytoplasm)
   Genes: COX10 [YPL172C]

10. heme O monooxygenase (r_0530)
   heme o + NADH + oxygen -> H2O + heme a + NAD  (cytoplasm)
   Genes: COX15 [YER141W] or (ARH1 [YDR376W] and YAH1 [YPL252C])

11. Cytochrome c apocytochrome-c-lyase (r_4152)
   Cytochrome c <-> ferroheme b + Apocytochrome c  (cytoplasm)
   Genes: CYC3 [YAL039C] or CYT2 [YKL087C]
   Note: added after new annotation (PR #142) | MetaNetX ID curated (PR #220)

12. Fe(II):NADP+ oxidoreductase (r_4275)
   NADPH + 2 iron(3+) <-> H+ + 2 iron(2+) + NADP(+)  (cytoplasm)
   Genes: FRE8 [YLR047C] or FRE2 [YKL220C] or FRE1 [YLR214W] or FRE4 [YNR060W] or FRE7 [YOL152W] or FRE3 [YOR381W] or FRE5 [YOR384W]
   Note: added after new annotation (PR #142)